Cardiolipin Biosynthesis CL(i-13:0/a-15:0/i-20:0/i-21:0) (SMP0055853, PW056770)

Organism: Homo sapiens
Category: Disease

Description
Cardiolipin (CL) is an important component of the inner mitochondrial membrane where it constitutes about 20% of the total lipid composition. It is essential for the optimal function of numerous enzymes that are involved in mitochondrial energy metabolism. (Wikipedia) Cardiolipin biosynthesis occurs mainly in the mitochondria, but there also exists an alternative synthesis route for CDP-diacylglycerol that takes place in the endoplasmic reticulum. This second route may supplement this pathway. All membrane-localized enzymes are coloured dark green in the image. First, dihydroxyacetone phosphate (or glycerone phosphate) from glycolysis is used by the cytosolic enzyme glycerol-3-phosphate dehydrogenase [NAD(+)] to synthesize sn-glycerol 3-phosphate. Second, the mitochondrial outer membrane enzyme glycerol-3-phosphate acyltransferase esterifies an acyl-group to the sn-1 position of sn-glycerol 3-phosphate to form 1-acyl-sn-glycerol 3-phosphate (lysophosphatidic acid or LPA). Third, the enzyme 1-acyl-sn-glycerol-3-phosphate acyltransferase converts LPA into phosphatidic acid (PA or 1,2-diacyl-sn-glycerol 3-phosphate) by esterifying an acyl-group to the sn-2 position of the glycerol backbone. PA is then transferred to the inner mitochondrial membrane to continue cardiolipin synthesis. Fourth, magnesium-dependent phosphatidate cytidylyltransferase catalyzes the conversion of PA into CDP-diacylglycerol. Fifth, CDP-diacylglycerol--glycerol-3-phosphate 3-phosphatidyltransferase synthesizes phosphatidylglycerophosphate (PGP). Sixth, phosphatidylglycerophosphatase and protein-tyrosine phosphatase dephosphorylates PGP to form phosphatidylglycerol (PG). Last, cardiolipin synthase catalyzes the synthesis of cardiolipin by transferring a phosphatidyl group from a second CDP-diacylglycerol to PG. It requires a divalent metal cation cofactor. Newly synthesized cardiolipins undergo remodeling, a process carried out by the enzyme tafazzin. A mutated tafazzin gene disrupts this post-synthetic remodeling and causes Barth syndrome (BTHS), an X-linked human disease (PMID: 16973164). BTHS patients seem to lack acyl specificity and consequently, many potential cardiolipin species can exist (PMID: 16226238).

Proteins
Phosphatidate cytidylyltransferase 2 (CDS2, O95674); Cardiolipin synthase (CRLS1, Q9UJA2); CDP-diacylglycerol--glycerol-3-phosphate 3-phosphatidyltransferase, mitochondrial (PGS1, Q32NB8); Glycerol-3-phosphate acyltransferase 1, mitochondrial (GPAM, Q9HCL2); Glycerol-3-phosphate dehydrogenase [NAD(+)], cytoplasmic (GPD1, P21695); Phosphatidylglycerophosphatase and protein-tyrosine phosphatase 1 (PTPMT1, Q8WUK0); 1-acyl-sn-glycerol-3-phosphate acyltransferase epsilon (AGPAT5, Q9NUQ2)

Metabolites
Anteisopentadecanoyl-CoA; CDP-DG(i-13:0/a-15:0); CDP-DG(i-20:0/i-21:0); CL(i-13:0/a-15:0/i-20:0/i-21:0); Coenzyme A; Cytidine monophosphate; Cytidine triphosphate; Dihydroxyacetone phosphate; Glycerol 3-phosphate; Hydrogen Ion; Isotridecanoyl-CoA; LPA(i-13:0/0:0); NAD; NADH; PA(i-13:0/a-15:0); PG(i-13:0/a-15:0); PGP(i-13:0/a-15:0); Phosphate; Pyrophosphate; Water

Steps
1. NADH + Dihydroxyacetone phosphate + Hydrogen Ion => NAD + Glycerol 3-phosphate; catalyst: Glycerol-3-phosphate dehydrogenase [NAD(+)], cytoplasmic (GPD1)
2. Isotridecanoyl-CoA + Glycerol 3-phosphate => Coenzyme A + LPA(i-13:0/0:0); catalyst: Glycerol-3-phosphate acyltransferase 1, mitochondrial (GPAM)
3. LPA(i-13:0/0:0) + Anteisopentadecanoyl-CoA => Coenzyme A + PA(i-13:0/a-15:0); catalyst: 1-acyl-sn-glycerol-3-phosphate acyltransferase epsilon (AGPAT5)
4. Cytidine triphosphate + PA(i-13:0/a-15:0) => CDP-DG(i-13:0/a-15:0) + Pyrophosphate; catalyst: Phosphatidate cytidylyltransferase 2 (CDS2); EC 2.7.7.41
5. CDP-DG(i-13:0/a-15:0) + Glycerol 3-phosphate => PGP(i-13:0/a-15:0) + Cytidine monophosphate; catalyst: CDP-diacylglycerol--glycerol-3-phosphate 3-phosphatidyltransferase, mitochondrial (PGS1); EC 2.7.8.5
6. PGP(i-13:0/a-15:0) + Water => PG(i-13:0/a-15:0) + Phosphate; catalyst: Phosphatidylglycerophosphatase and protein-tyrosine phosphatase 1 (PTPMT1)
7. CDP-DG(i-20:0/i-21:0) + PG(i-13:0/a-15:0) => Cytidine monophosphate + CL(i-13:0/a-15:0/i-20:0/i-21:0); catalyst: Cardiolipin synthase (CRLS1)

Linked pathways
Glycolysis via Dihydroxyacetone phosphate

References
PMID 16678169, PMID 21173190, PMID 22409430, PMID 18238778, PMID 16460752, PMID 24549054, PMID 7772607, PMID 14702039, PMID 17974005